RNA degradation - Streptomyces sp. VB1
KEGG pathway stvb03018
Organism: Streptomyces sp. VB1 (Prokaryotes > Bacteria > Actinomycetota > Streptomyces)
Genes are placed on KEGG's reference pathway by orthology. The organism may not use every step.
Only part of this genome's gene assignments is listed here.
Class: Genetic Information Processing > Folding, sorting and degradation

The correct processing, quality control and turnover of cellular RNA molecules are critical to many aspects in the expression of genetic information. In eukaryotes, two major pathways of mRNA decay exist and both pathways are initiated by poly(A) shortening of the mRNA. In the 5' to 3' pathway, this is followed by decapping which then permits the 5' to 3' exonucleolytic degradation of transcripts. In the 3' to 5' pathway, the exosome, a large multisubunit complex, plays a key role. The exosome exists in archaeal cells, too. In bacteria, endoribonuclease E, a key enzyme involved in RNA decay and processing, organizes a protein complex called degradosome. RNase E or R interacts with the phosphate-dependent exoribonuclease polynucleotide phosphorylase, DEAD-box helicases, and additional factors in the RNA-degrading complex.

Genes:
- eno (OH133_23275): enolase 1/2/3 [K01689; EC 4.2.1.11]
- eno (OH133_36800): enolase 1/2/3 [K01689; EC 4.2.1.11]
- rho (OH133_11580): transcription termination factor Rho [K03628]
- dnaK (OH133_18105): molecular chaperone DnaK [K04043]
- groL (OH133_14580): chaperonin GroEL [K04077; EC 5.6.1.7]
- groL (OH133_17125): chaperonin GroEL [K04077; EC 5.6.1.7]
- ppk2 (OH133_04025): polyphosphate kinase [K22468; EC 2.7.4.34]
